A KEGG organism pathway
Organism: Anoxybacterium hadale (Prokaryotes > Bacteria > Clostridia > Anoxybacterium)
The steps and any description are KEGG's general ones. This genome's genes are matched to them by orthology.
Only part of this genome's gene assignments is listed here. (part 2 of 3)

Reaction sequence 21
Step 3: trans,trans-Farnesyl diphosphate + Isopentenyl diphosphate <=> Geranylgeranyl diphosphate. trans,trans-Farnesyl diphosphate + Isopentenyl diphosphate <=> Diphosphate + Geranylgeranyl diphosphate (R02061, EC 2.5.1.29). Catalysed by geranylgeranyl diphosphate synthase, type II: FRZ06_04990.

Reaction sequence 22 (genes listed for only part of it)
Step 1: Ammonia <=> Carbamoyl phosphate. Reaction R00149.
Step 2: Carbamoyl phosphate + L-Ornithine <=> L-Citrulline. Carbamoyl phosphate + L-Ornithine <=> Orthophosphate + L-Citrulline (R01398, EC 2.1.3.3). Catalysed by ornithine carbamoyltransferase: argF (FRZ06_20375), argF (FRZ06_20390).
Step 3: L-Citrulline + L-Aspartate <=> N-(L-Arginino)succinate. Reaction R01954.
Step 4: N-(L-Arginino)succinate <=> L-Arginine + Fumarate. N-(L-Arginino)succinate <=> Fumarate + L-Arginine (R01086, EC 4.3.2.1). Catalysed by argininosuccinate lyase: argH (FRZ06_20935).
Step 5: L-Arginine <=> L-Ornithine + Urea. Reaction R00551 (rocF), as in step 1 of reaction sequence 13.

Reaction sequence 23 (genes listed for only part of it)
Step 1: Pyruvate <=> (R)-2-Methylmalate. Reaction R07399.
Step 2: (R)-2-Methylmalate <=> 2-Methylmaleate. (R)-2-Methylmalate <=> 2-Methylmaleate + H2O (R03896, EC 4.2.1.35). Catalysed by 3-isopropylmalate/(R)-2-methylmalate dehydratase large subunit: leuC; 3-isopropylmalate/(R)-2-methylmalate dehydratase small subunit: leuD.
Step 3: 2-Methylmaleate <=> D-erythro-3-Methylmalate. 2-Methylmaleate + H2O <=> D-erythro-3-Methylmalate (R03898, EC 4.2.1.35). Catalysed by 3-isopropylmalate/(R)-2-methylmalate dehydratase large subunit: leuC; 3-isopropylmalate/(R)-2-methylmalate dehydratase small subunit: leuD.
Step 4: D-erythro-3-Methylmalate <=> 2-Oxobutanoate. 2-Oxobutanoate + CO2 + NADH + H+ <=> D-erythro-3-Methylmalate + NAD+ (R00994, EC 1.1.1.85). Catalysed by 3-isopropylmalate dehydrogenase: leuB.

Reaction sequence 24 (genes listed for only part of it)
Step 1: L-Arginine <=> Agmatine. Reaction R00566.
Step 2: Agmatine <=> Putrescine. Reaction R01157.
Step 3: New starting compound: S-Adenosyl-L-methionine <=> S-Adenosylmethioninamine. S-Adenosyl-L-methionine + H+ <=> S-Adenosylmethioninamine + CO2 (R00178, EC 4.1.1.50). Catalysed by S-adenosylmethionine decarboxylase: speD (FRZ06_20865).
Step 4: S-Adenosylmethioninamine + Putrescine <=> Spermidine. S-Adenosylmethioninamine + Putrescine <=> 5'-Methylthioadenosine + Spermidine (R01920, EC 2.5.1.16). Catalysed by spermidine synthase: speE (FRZ06_19450), speE (FRZ06_20870).

Reaction sequence 25 (genes listed for only part of it)
Step 1: GMP <=> Guanosine. GMP + H2O <=> Guanosine + Orthophosphate (R01227, EC 3.1.3.5). Catalysed by 5'/3'-nucleotidase: surE.
Step 2: Guanosine <=> Guanine. Guanosine + Orthophosphate <=> Guanine + alpha-D-Ribose 1-phosphate (R02147, EC 2.4.2.1). Catalysed by purine-nucleoside phosphorylase: deoD; purine-nucleoside/S-methyl-5'-thioadenosine phosphorylase / adenosine deaminase: pgeF.
Step 3: Guanine <=> Xanthine. Reaction R01676.
Step 4: Xanthine <=> Urate. Reaction R02103 or R02107.

Reaction sequence 26 (genes listed for only part of it)
Step 1: D-Glucose 1-phosphate <=> CDP-glucose. CTP + D-Glucose 1-phosphate <=> Diphosphate + CDP-glucose (R00956, EC 2.7.7.33). Catalysed by glucose-1-phosphate cytidylyltransferase: rfbF (FRZ06_17825).
Step 2: CDP-glucose <=> CDP-4-dehydro-6-deoxy-D-glucose. CDP-glucose <=> CDP-4-dehydro-6-deoxy-D-glucose + H2O (R02426, EC 4.2.1.45). Catalysed by CDP-glucose 4,6-dehydratase: rfbG (FRZ06_17830).
Step 3: CDP-4-dehydro-6-deoxy-D-glucose <=> CDP-4-dehydro-3,6-dideoxy-D-glucose. Reaction R03391 or R03392.
Step 4: CDP-4-dehydro-3,6-dideoxy-D-glucose <=> CDP-abequose. Reaction R08711.

Further reactions
  Hexanoyl-CoA <=> trans-Hex-2-enoyl-CoA. Hexanoyl-CoA + FAD <=> trans-Hex-2-enoyl-CoA + FADH2 (R04751, EC 1.3.8.1). Catalysed by butyryl-CoA dehydrogenase: FRZ06_02470, FRZ06_07225, FRZ06_12550.
  3-Oxohexanoyl-CoA <=> Butanoyl-CoA + Acetyl-CoA. Acetyl-CoA + Butanoyl-CoA <=> CoA + 3-Oxohexanoyl-CoA (R01177, EC 2.3.1.9). Catalysed by acetyl-CoA C-acetyltransferase: FRZ06_12880.
  Butanoyl-CoA <=> Crotonoyl-CoA. Butanoyl-CoA + FAD <=> FADH2 + Crotonoyl-CoA (R01175, EC 1.3.8.1). Catalysed by butyryl-CoA dehydrogenase: FRZ06_02470, FRZ06_07225, FRZ06_12550.
  Acetoacetyl-CoA <=> Acetyl-CoA. 2 Acetyl-CoA <=> CoA + Acetoacetyl-CoA (R00238, EC 2.3.1.9). Catalysed by acetyl-CoA C-acetyltransferase: FRZ06_12880.
  Fumarate <=> (S)-Malate. (S)-Malate <=> Fumarate + H2O (R01082, EC 4.2.1.2). Catalysed by fumarate hydratase, class II: fumC (FRZ06_15140).
  Acetaldehyde <=> Acetyl-CoA. Acetaldehyde + CoA + NAD+ <=> Acetyl-CoA + NADH + H+ (R00228, EC 1.2.1.10). Catalysed by acetaldehyde dehydrogenase / alcohol dehydrogenase: adhE (FRZ06_02185), adhE (FRZ06_16665).
  2-Oxoglutarate + Acetyl-CoA <=> (R)-2-Hydroxybutane-1,2,4-tricarboxylate. Acetyl-CoA + H2O + 2-Oxoglutarate <=> (R)-2-Hydroxybutane-1,2,4-tricarboxylate + CoA (R00271, EC 2.3.3.14). Catalysed by homocitrate synthase NifV: FRZ06_16420.
  Oxaloacetate + Acetyl-CoA <=> Citrate. Citrate + CoA <=> Acetyl-CoA + H2O + Oxaloacetate (R00351, EC 2.3.3.5). Catalysed by 2-methylcitrate synthase: FRZ06_19225.
  2-Oxoglutarate <=> L-Glutamate. L-Glutamate + NADP+ + H2O <=> 2-Oxoglutarate + Ammonia + NADPH + H+ (R00248, EC 1.4.1.3). Catalysed by glutamate dehydrogenase (NAD(P)+): FRZ06_08160.
  5'-Methylthioadenosine <=> S-Methyl-5-thio-D-ribose 1-phosphate. 5'-Methylthioadenosine + Orthophosphate <=> Adenine + S-Methyl-5-thio-D-ribose 1-phosphate (R01402, EC 2.4.2.28). Catalysed by purine-nucleoside/S-methyl-5'-thioadenosine phosphorylase / adenosine deaminase: pgeF.
  S-Methyl-5-thio-D-ribose 1-phosphate <=> S-Methyl-5-thio-D-ribulose 1-phosphate (R04420, EC 5.3.1.23). Catalysed by methylthioribose-1-phosphate isomerase: mtnA (FRZ06_14880).
  Cobalt-sirohydrochlorin <=> Cobalt-factor III. Cobalt-sirohydrochlorin + S-Adenosyl-L-methionine <=> Cobalt-factor III + S-Adenosyl-L-homocysteine (R05808, EC 2.1.1.151). Catalysed by precorrin-2/cobalt-factor-2 C20-methyltransferase: cobI.
  Cobalt-factor III <=> Cobalt-precorrin 4. S-Adenosyl-L-methionine + Cobalt-factor III + Reduced acceptor <=> S-Adenosyl-L-homocysteine + Cobalt-precorrin 4 + Acceptor (R11580, EC 2.1.1.272). Catalysed by precorrin-3B C17-methyltransferase / cobalt-factor III methyltransferase: cobJ.
  Cobalt-precorrin 4 <=> Cobalt-precorrin 5A. Cobalt-precorrin 4 + S-Adenosyl-L-methionine <=> Cobalt-precorrin 5A + S-Adenosyl-L-homocysteine (R05810, EC 2.1.1.271). Catalysed by precorrin-4/cobalt-precorrin-4 C11-methyltransferase: cobM.
  Cobalt-precorrin 5B <=> Cobalt-precorrin 6. Cobalt-precorrin 5B + S-Adenosyl-L-methionine <=> Cobalt-precorrin 6 + S-Adenosyl-L-homocysteine (R07773, EC 2.1.1.195). Catalysed by cobalt-precorrin-5B (C1)-methyltransferase: cbiD (FRZ06_09645).
  Cobalt-precorrin 6 <=> Cobalt-dihydro-precorrin 6. Cobalt-precorrin 6 + NADH + H+ <=> Cobalt-dihydro-precorrin 6 + NAD+ (R05812, EC 1.3.1.106). Catalysed by precorrin-6A/cobalt-precorrin-6A reductase: cobK.
  Cobalt-dihydro-precorrin 6 <=> Cobalt-precorrin 7. Cobalt-dihydro-precorrin 6 + S-Adenosyl-L-methionine <=> Cobalt-precorrin 7 + S-Adenosyl-L-homocysteine + CO2 (R07774, EC 2.1.1.196). Catalysed by precorrin-6B C5,15-methyltransferase / cobalt-precorrin-6B C5,C15-methyltransferase: cbiE.
  Cobalt-precorrin 7 <=> Cobalt-precorrin 8. Cobalt-precorrin 7 + S-Adenosyl-L-methionine <=> Cobalt-precorrin 8 + S-Adenosyl-L-homocysteine (R07775, EC 2.1.1.289). Catalysed by precorrin-6B C5,15-methyltransferase / cobalt-precorrin-6B C5,C15-methyltransferase: cbiE.
  5-Phosphoribosylamine <=> 5'-Phosphoribosylglycinamide. ATP + 5-Phosphoribosylamine + Glycine <=> ADP + Orthophosphate + 5'-Phosphoribosylglycinamide (R04144, EC 6.3.4.13). Catalysed by phosphoribosylamine---glycine ligase: purD (FRZ06_14900).
  5'-Phosphoribosyl-N-formylglycinamide <=> 2-(Formamido)-N1-(5'-phosphoribosyl)acetamidine. ATP + 5'-Phosphoribosyl-N-formylglycinamide + L-Glutamine + H2O <=> ADP + Orthophosphate + 2-(Formamido)-N1-(5'-phosphoribosyl)acetamidine + L-Glutamate (R04463, EC 6.3.5.3). Catalysed by phosphoribosylformylglycinamidine synthase: FRZ06_14935.
  5-Carboxyamino-1-(5-phospho-D-ribosyl)imidazole <=> 1-(5-Phospho-D-ribosyl)-5-amino-4-imidazolecarboxylate (R07405, EC 5.4.99.18). Catalysed by 5-(carboxyamino)imidazole ribonucleotide mutase: purE (FRZ06_14930).
  1-(5'-Phosphoribosyl)-5-amino-4-imidazolecarboxamide <=> 1-(5'-Phosphoribosyl)-5-formamido-4-imidazolecarboxamide. 10-Formyltetrahydrofolate + 1-(5'-Phosphoribosyl)-5-amino-4-imidazolecarboxamide <=> Tetrahydrofolate + 1-(5'-Phosphoribosyl)-5-formamido-4-imidazolecarboxamide (R04560, EC 2.1.2.3). Catalysed by phosphoribosylaminoimidazolecarboxamide formyltransferase / IMP cyclohydrolase: purH (FRZ06_14905).
  1-(5'-Phosphoribosyl)-5-formamido-4-imidazolecarboxamide <=> IMP. IMP + H2O <=> 1-(5'-Phosphoribosyl)-5-formamido-4-imidazolecarboxamide (R01127, EC 3.5.4.10). Catalysed by phosphoribosylaminoimidazolecarboxamide formyltransferase / IMP cyclohydrolase: purH.
  5-Aminopentanoate <=> 5-Oxopentanoate. 5-Aminopentanoate + 2-Oxoglutarate <=> 5-Oxopentanoate + L-Glutamate (R02274, EC 2.6.1.48). Catalysed by 4-aminobutyrate aminotransferase / (S)-3-amino-2-methylpropionate transaminase / 5-aminovalerate transaminase: FRZ06_09805.
  L-Lysine <=> D-Lysine (R00460, EC 5.1.1.10). Catalysed by amino-acid racemase: FRZ06_19170.
  Glycine <=> Ammonia. Glycine + Tetrahydrofolate + NAD+ <=> 5,10-Methylenetetrahydrofolate + Ammonia + CO2 + NADH + H+ (R01221, EC 1.4.1.27). Catalysed by dihydrolipoyl dehydrogenase: lpdA.
  Malonyl-[acp] methyl ester <=> 3-Ketoglutaryl-[acp] methyl ester. Malonyl-[acp] methyl ester + Malonyl-[acyl-carrier protein] <=> 3-Ketoglutaryl-[acp] methyl ester + CO2 + Acyl-carrier protein (R10115, EC 2.3.1.179). Catalysed by 3-oxoacyl-[acyl-carrier-protein] synthase II: fabF.
  Glutaryl-[acp] methyl ester <=> 3-Ketopimeloyl-[acp] methyl ester. Glutaryl-[acp] methyl ester + Malonyl-[acyl-carrier protein] <=> 3-Ketopimeloyl-[acp] methyl ester + CO2 + Acyl-carrier protein (R10119, EC 2.3.1.179). Catalysed by 3-oxoacyl-[acyl-carrier-protein] synthase II: fabF.
  Uridine <=> alpha-D-Ribose 1-phosphate. Uridine + Orthophosphate <=> Uracil + alpha-D-Ribose 1-phosphate (R01876, EC 2.4.2.3). Catalysed by uridine phosphorylase: FRZ06_17405.
  2,5-Diamino-6-(5-phospho-D-ribosylamino)pyrimidin-4(3H)-one <=> 5-Amino-6-(5'-phosphoribosylamino)uracil. 2,5-Diamino-6-(5-phospho-D-ribosylamino)pyrimidin-4(3H)-one + H2O <=> 5-Amino-6-(5'-phosphoribosylamino)uracil + Ammonia (R03459, EC 3.5.4.26). Catalysed by diaminohydroxyphosphoribosylaminopyrimidine deaminase / 5-amino-6-(5-phosphoribosylamino)uracil reductase: ribD (FRZ06_19180).
  5-Amino-6-(5'-phosphoribosylamino)uracil <=> 5-Amino-6-(5'-phospho-D-ribitylamino)uracil. 5-Amino-6-(5'-phospho-D-ribitylamino)uracil + NADP+ <=> 5-Amino-6-(5'-phosphoribosylamino)uracil + NADPH + H+ (R03458, EC 1.1.1.193). Catalysed by diaminohydroxyphosphoribosylaminopyrimidine deaminase / 5-amino-6-(5-phosphoribosylamino)uracil reductase: ribD.
  Adenylyl-[sulfur-carrier protein] <=> Thiocarboxy-[sulfur-carrier protein]. [Enzyme]-S-sulfanylcysteine + Adenylyl-[sulfur-carrier protein] + Reduced acceptor <=> AMP + Thiocarboxy-[sulfur-carrier protein] + [Enzyme]-cysteine + Acceptor (R07461, EC 2.8.1.4). Catalysed by tRNA uracil 4-sulfurtransferase: thiI (FRZ06_07245).
  L-Tyrosine <=> Iminoglycine. L-Tyrosine + S-Adenosyl-L-methionine + Reduced acceptor <=> Iminoglycine + 4-Cresol + 5'-Deoxyadenosine + L-Methionine + Acceptor (R10246, EC 4.1.99.19). Catalysed by 2-iminoacetate synthase: hydG (FRZ06_18670).
  4-Amino-5-hydroxymethyl-2-methylpyrimidine diphosphate + 2-(2-Carboxy-4-methylthiazol-5-yl)ethyl phosphate <=> Thiamin monophosphate. 4-Amino-5-hydroxymethyl-2-methylpyrimidine diphosphate + 2-(2-Carboxy-4-methylthiazol-5-yl)ethyl phosphate <=> Thiamin monophosphate + Diphosphate + CO2 (R10712, EC 2.5.1.3). Catalysed by thiamine-phosphate pyrophosphorylase: thiE.
  2,3,4,5-Tetrahydrodipicolinate <=> N-Acetyl-L-2-amino-6-oxopimelate. 2,3,4,5-Tetrahydrodipicolinate + Acetyl-CoA + H2O <=> N-Acetyl-L-2-amino-6-oxopimelate + CoA (R04364, EC 2.3.1.89). Catalysed by tetrahydrodipicolinate N-acetyltransferase: dapD (FRZ06_07950).
  LL-2,6-Diaminoheptanedioate <=> meso-2,6-Diaminoheptanedioate (R02735, EC 5.1.1.7). Catalysed by diaminopimelate epimerase: FRZ06_07965.
  meso-2,6-Diaminoheptanedioate <=> L-Lysine. meso-2,6-Diaminoheptanedioate <=> L-Lysine + CO2 (R00451, EC 4.1.1.20). Catalysed by diaminopimelate decarboxylase: lysA (FRZ06_07975), lysA (FRZ06_10765).
  L-Aspartate 4-semialdehyde <=> L-Homoserine. L-Homoserine + NAD+ <=> L-Aspartate 4-semialdehyde + NADH + H+ (R01773, EC 1.1.1.3). Catalysed by homoserine dehydrogenase: FRZ06_03215.
  L-Aspartate 4-semialdehyde <=> L-Homoserine. L-Homoserine + NADP+ <=> L-Aspartate 4-semialdehyde + NADPH + H+ (R01775, EC 1.1.1.3). Catalysed by homoserine dehydrogenase: FRZ06_03215.
  L-Homoserine <=> O-Succinyl-L-homoserine. Succinyl-CoA + L-Homoserine <=> CoA + O-Succinyl-L-homoserine (R01777, EC 2.3.1.46). Catalysed by homoserine O-succinyltransferase/O-acetyltransferase: metA (FRZ06_05880).
  O-Succinyl-L-homoserine <=> L-Cystathionine. O-Succinyl-L-homoserine + L-Cysteine <=> L-Cystathionine + Succinate (R03260, EC 2.5.1.48). Catalysed by cystathionine gamma-synthase: FRZ06_06035.
  Adenosyl cobyrinate hexaamide <=> Adenosyl cobinamide. ATP + Adenosyl cobyrinate hexaamide + (R)-1-Aminopropan-2-ol <=> ADP + Orthophosphate + Adenosyl cobinamide (R07302, EC 6.3.1.10). Catalysed by adenosylcobinamide-phosphate synthase: cobD (FRZ06_09605).
  Adenosyl cobyrinate hexaamide <=> Adenosyl cobinamide phosphate. Adenosyl cobyrinate hexaamide + D-1-Aminopropan-2-ol O-phosphate + ATP <=> Adenosyl cobinamide phosphate + ADP + Orthophosphate (R06529, EC 6.3.1.10). Catalysed by adenosylcobinamide-phosphate synthase: cobD.
  Dimethylbenzimidazole <=> N1-(5-Phospho-alpha-D-ribosyl)-5,6-dimethylbenzimidazole. Nicotinate D-ribonucleotide + Dimethylbenzimidazole <=> Nicotinate + N1-(5-Phospho-alpha-D-ribosyl)-5,6-dimethylbenzimidazole + H+ (R04148, EC 2.4.2.21). Catalysed by nicotinate-nucleotide--dimethylbenzimidazole phosphoribosyltransferase: cobT (FRZ06_09555).
  Phenylacetic acid <=> Phenylacetyl-CoA. ATP + Phenylacetic acid + CoA <=> AMP + Diphosphate + Phenylacetyl-CoA (R02539, EC 6.2.1.30). Catalysed by phenylacetate-CoA ligase: FRZ06_11560.
  3,4-Dihydroxy-L-phenylalanine <=> 4,5-seco-Dopa. 3,4-Dihydroxy-L-phenylalanine + Oxygen <=> 4,5-seco-Dopa (R08836, EC 1.13.11.-). Catalysed by 4,5-DOPA dioxygenase extradiol: ygiD (FRZ06_15515).
  Deamino-NAD+ <=> NAD+. ATP + Deamino-NAD+ + L-Glutamine + H2O <=> AMP + Diphosphate + NAD+ + L-Glutamate (R00257, EC 6.3.5.1). Catalysed by NAD+ synthase (glutamine-hydrolysing): FRZ06_13475.
  Oxaloacetate + Propanoyl-CoA <=> 2-Methylcitrate. 2-Methylcitrate + CoA <=> Propanoyl-CoA + Oxaloacetate + H2O (R00931, EC 2.3.3.5). Catalysed by 2-methylcitrate synthase: FRZ06_19225.
  Oxaloacetate <=> Phosphoenolpyruvate. ATP + Oxaloacetate <=> ADP + Phosphoenolpyruvate + CO2 (R00341, EC 4.1.1.49). Catalysed by phosphoenolpyruvate carboxykinase (ATP): FRZ06_15615.
  D-Glyceraldehyde 3-phosphate + Pyruvate <=> 1-Deoxy-D-xylulose 5-phosphate. Pyruvate + D-Glyceraldehyde 3-phosphate <=> 1-Deoxy-D-xylulose 5-phosphate + CO2 (R05636, EC 2.2.1.7). Catalysed by 1-deoxy-D-xylulose-5-phosphate synthase: dxs (FRZ06_04995).
  2-C-Methyl-D-erythritol 2,4-cyclodiphosphate <=> 1-Hydroxy-2-methyl-2-butenyl 4-diphosphate. 2-C-Methyl-D-erythritol 2,4-cyclodiphosphate + 2 Reduced ferredoxin <=> 1-Hydroxy-2-methyl-2-butenyl 4-diphosphate + H2O + 2 Oxidized ferredoxin (R08689, EC 1.17.7.1). Catalysed by (E)-4-hydroxy-3-methylbut-2-enyl-diphosphate synthase: ispG (FRZ06_03965).
  2-C-Methyl-D-erythritol 2,4-cyclodiphosphate <=> 1-Hydroxy-2-methyl-2-butenyl 4-diphosphate. 1-Hydroxy-2-methyl-2-butenyl 4-diphosphate + H2O + Oxidized flavodoxin <=> 2-C-Methyl-D-erythritol 2,4-cyclodiphosphate + Reduced flavodoxin (R10859, EC 1.17.7.3). Catalysed by (E)-4-hydroxy-3-methylbut-2-enyl-diphosphate synthase: ispG.
  N-Acetyl-L-glutamate <=> N-Acetyl-L-glutamate 5-phosphate. ATP + N-Acetyl-L-glutamate <=> ADP + N-Acetyl-L-glutamate 5-phosphate (R02649, EC 2.7.2.8). Catalysed by acetylglutamate kinase: argB (FRZ06_20340).
  N-Acetyl-L-glutamate 5-phosphate <=> N-Acetyl-L-glutamate 5-semialdehyde. N-Acetyl-L-glutamate 5-semialdehyde + Orthophosphate + NADP+ <=> N-Acetyl-L-glutamate 5-phosphate + NADPH + H+ (R03443, EC 1.2.1.38). Catalysed by N-acetyl-gamma-glutamyl-phosphate reductase: argC (FRZ06_20330).
  3-Methyl-2-oxobutanoic acid <=> 2-Dehydropantoate. 5,10-Methylenetetrahydrofolate + 3-Methyl-2-oxobutanoic acid + H2O <=> Tetrahydrofolate + 2-Dehydropantoate (R01226, EC 2.1.2.11). Catalysed by 3-methyl-2-oxobutanoate hydroxymethyltransferase: panB (FRZ06_04320).
  (R)-4'-Phosphopantothenoyl-L-cysteine <=> Pantetheine 4'-phosphate. (R)-4'-Phosphopantothenoyl-L-cysteine <=> Pantetheine 4'-phosphate + CO2 (R03269, EC 4.1.1.36). Catalysed by phosphopantothenoylcysteine decarboxylase: coaBC (FRZ06_08690).
  Pantetheine 4'-phosphate <=> Dephospho-CoA. ATP + Pantetheine 4'-phosphate <=> Diphosphate + Dephospho-CoA (R03035, EC 2.7.7.3). Catalysed by pantetheine-phosphate adenylyltransferase: coaD (FRZ06_05280).
  Nitrogen <=> Ammonia. 16 ATP + Nitrogen + 8 Reduced ferredoxin + 8 H+ + 16 H2O <=> 16 Orthophosphate + 16 ADP + 8 Oxidized ferredoxin + 2 Ammonia + Hydrogen (R05185, EC 1.18.6.1). Catalysed by nitrogenase iron protein NifH: nifH (FRZ06_07415), nifH (FRZ06_16460).
  7-Cyano-7-carbaguanine <=> 7-Aminomethyl-7-carbaguanine. 7-Aminomethyl-7-carbaguanine + 2 NADP+ <=> 7-Cyano-7-carbaguanine + 2 NADPH + 2 H+ (R07605, EC 1.7.1.13). Catalysed by 7-cyano-7-deazaguanine reductase: queF (FRZ06_07885).
  Acetyl phosphate <=> Acetyl-CoA. Acetyl-CoA + Orthophosphate <=> CoA + Acetyl phosphate (R00230, EC 2.3.1.8). Catalysed by phosphate acetyltransferase: pta (FRZ06_13530); putative phosphotransacetylase: FRZ06_09755.
  Acetyl-CoA <=> 5-Methyl-5,6,7,8-tetrahydromethanopterin. Acetyl-CoA + 5,6,7,8-Tetrahydromethanopterin <=> CoA + 5-Methyl-5,6,7,8-tetrahydromethanopterin + CO (R09096). Catalysed by acetyl-CoA decarbonylase/synthase, CODH/ACS complex subunit delta: FRZ06_02590.
  CO2 <=> CO. CO + H2O + 2 Oxidized ferredoxin <=> CO2 + 2 Reduced ferredoxin + 2 H+ (R07157, EC 1.2.7.4). Catalysed by anaerobic carbon-monoxide dehydrogenase iron sulfur subunit: FRZ06_03715; anaerobic carbon-monoxide dehydrogenase catalytic subunit: cooS (FRZ06_02565), cooS (FRZ06_03720), cooS (FRZ06_05555).
  Formate + Tetrahydrofolate <=> 10-Formyltetrahydrofolate. Tetrahydrofolate + Formate + ATP <=> ADP + Orthophosphate + 10-Formyltetrahydrofolate (R00943, EC 6.3.4.3). Catalysed by formate--tetrahydrofolate ligase: FRZ06_04295.
  Tetrahydrofolate + Acetyl-CoA <=> CO + 5-Methyltetrahydrofolate. Tetrahydrofolate + Acetyl-CoA <=> 5-Methyltetrahydrofolate + CoA + CO (R10243, EC 2.3.1.169). Catalysed by acetyl-CoA decarbonylase/synthase, CODH/ACS complex subunit delta: FRZ06_02590; acetyl-CoA synthase: cdhC (FRZ06_02570).
  2-Oxo-3-hydroxy-4-phosphobutanoate <=> O-Phospho-4-hydroxy-L-threonine. O-Phospho-4-hydroxy-L-threonine + 2-Oxoglutarate <=> 2-Oxo-3-hydroxy-4-phosphobutanoate + L-Glutamate (R05085, EC 2.6.1.52). Catalysed by phosphoserine aminotransferase: serC (FRZ06_12070).
  2-Dehydro-3-deoxy-6-phospho-D-gluconate <=> D-Glyceraldehyde 3-phosphate + Pyruvate (R05605, EC 4.1.2.14). Catalysed by 2-dehydro-3-deoxyphosphogluconate aldolase / (4S)-4-hydroxy-2-oxoglutarate aldolase: eda (FRZ06_16740), eda (FRZ06_18865).
  Thiamin monophosphate <=> Thiamine. Thiamin monophosphate + H2O <=> Thiamine + Orthophosphate (R02135, EC 3.1.3.100). Catalysed by ribosome biogenesis GTPase / thiamine phosphate phosphatase: rsgA (FRZ06_03535), rsgA (FRZ06_09700).
  L-Glutamine <=> Carbamoyl phosphate. 2 ATP + L-Glutamine + HCO3- + H2O <=> 2 ADP + Orthophosphate + L-Glutamate + Carbamoyl phosphate (R00575, EC 6.3.5.5). Catalysed by carbamoyl-phosphate synthase small subunit: carA (FRZ06_20350).
  Carbamoyl phosphate <=> N-Carbamoyl-L-aspartate. Carbamoyl phosphate + L-Aspartate <=> Orthophosphate + N-Carbamoyl-L-aspartate (R01397, EC 2.1.3.2). Catalysed by aspartate carbamoyltransferase catalytic subunit: pyrB (FRZ06_02345).
  (S)-Dihydroorotate <=> Orotate. (S)-Dihydroorotate + NAD+ <=> Orotate + H+ + NADH (R01869, EC 1.3.1.14). Catalysed by dihydroorotate dehydrogenase electron transfer subunit: FRZ06_02365.
  Orotate + 5-Phospho-alpha-D-ribose 1-diphosphate <=> Orotidine 5'-phosphate. Orotidine 5'-phosphate + Diphosphate <=> Orotate + 5-Phospho-alpha-D-ribose 1-diphosphate (R01870, EC 2.4.2.10). Catalysed by orotate phosphoribosyltransferase: pyrE (FRZ06_02375).
  Orotidine 5'-phosphate <=> UMP. Orotidine 5'-phosphate <=> UMP + CO2 (R00965, EC 4.1.1.23). Catalysed by orotidine-5'-phosphate decarboxylase: pyrF (FRZ06_02360).
  Dethiobiotin <=> Biotin. Dethiobiotin + Sulfur donor + 2 S-Adenosyl-L-methionine + 2 e- + 2 H+ <=> Biotin + 2 L-Methionine + 2 5'-Deoxyadenosine (R01078, EC 2.8.1.6). Catalysed by biotin synthase: bioB (FRZ06_15165), hydE (FRZ06_18675).
  dUMP <=> dTMP. dUMP + 5,10-Methylenetetrahydrofolate <=> Dihydrofolate + dTMP (R02101, EC 2.1.1.45). Catalysed by thymidylate synthase: thyA (FRZ06_19945).
  dUMP <=> dTMP. 5,10-Methylenetetrahydrofolate + dUMP + NADPH + H+ <=> Tetrahydrofolate + dTMP + NADP+ (R06613, EC 2.1.1.148). Catalysed by thymidylate synthase (FAD): thyX (FRZ06_07985).
  L-Tyrosine <=> 3-(4-Hydroxyphenyl)pyruvate. L-Tyrosine + 2-Oxoglutarate <=> 3-(4-Hydroxyphenyl)pyruvate + L-Glutamate (R00734, EC 2.6.1.9). Catalysed by histidinol-phosphate aminotransferase: hisC.
  Propanoyl-CoA <=> Propenoyl-CoA. Electron-transferring flavoprotein + Propanoyl-CoA <=> Reduced electron-transferring flavoprotein + Propenoyl-CoA (R04432, EC 1.3.8.1). Catalysed by butyryl-CoA dehydrogenase: FRZ06_02470, FRZ06_07225, FRZ06_12550.
  3-Oxopropanoate <=> Acetyl-CoA. 3-Oxopropanoate + CoA + NAD+ <=> Acetyl-CoA + CO2 + NADH + H+ (R00705, EC 1.2.1.18, 1.2.1.27). Catalysed by malonate-semialdehyde dehydrogenase (acetylating) / methylmalonate-semialdehyde dehydrogenase: FRZ06_13345.
  3-Oxopropanoate <=> Acetyl-CoA. 3-Oxopropanoate + CoA + NADP+ <=> Acetyl-CoA + CO2 + NADPH + H+ (R00706, EC 1.2.1.18). Catalysed by malonate-semialdehyde dehydrogenase (acetylating) / methylmalonate-semialdehyde dehydrogenase: FRZ06_13345.
  Dimethylamine <=> 2-(Methylthio)ethanesulfonate. Dimethylamine + Coenzyme M <=> 2-(Methylthio)ethanesulfonate + Methylamine (R09999, EC 2.1.1.247, 2.1.1.249). Catalysed by dimethylamine corrinoid protein: FRZ06_02330, FRZ06_02335.
  GTP <=> (8S)-3',8-Cyclo-7,8-dihydroguanosine 5'-triphosphate. GTP + S-Adenosyl-L-methionine + Reduced acceptor <=> (8S)-3',8-Cyclo-7,8-dihydroguanosine 5'-triphosphate + 5'-Deoxyadenosine + L-Methionine + Acceptor (R09394, EC 4.1.99.22). Catalysed by GTP 3',8-cyclase: moaA (FRZ06_20905).
  (8S)-3',8-Cyclo-7,8-dihydroguanosine 5'-triphosphate <=> Precursor Z. (8S)-3',8-Cyclo-7,8-dihydroguanosine 5'-triphosphate + H2O <=> Precursor Z + Diphosphate (R11372, EC 4.6.1.17). Catalysed by cyclic pyranopterin monophosphate synthase: moaC (FRZ06_20910).
  L-Serine <=> Pyruvate. L-Serine <=> Pyruvate + Ammonia (R00220, EC 4.3.1.17). Catalysed by L-serine dehydratase: sdaAA (FRZ06_13560), sdaAB (FRZ06_13565).
  Xanthosine 5'-phosphate <=> GMP. ATP + Xanthosine 5'-phosphate + Ammonia <=> AMP + Diphosphate + GMP (R01230, EC 6.3.5.2). Catalysed by GMP synthase (glutamine-hydrolysing): guaA (FRZ06_13720).
  Xanthosine 5'-phosphate <=> GMP. ATP + Xanthosine 5'-phosphate + L-Glutamine + H2O <=> AMP + Diphosphate + GMP + L-Glutamate (R01231, EC 6.3.5.2). Catalysed by GMP synthase (glutamine-hydrolysing): guaA.
  UTP <=> CTP. ATP + UTP + Ammonia <=> ADP + Orthophosphate + CTP (R00571, EC 6.3.4.2). Catalysed by CTP synthase: FRZ06_20300.
  UTP <=> CTP. ATP + UTP + L-Glutamine + H2O <=> ADP + Orthophosphate + CTP + L-Glutamate (R00573, EC 6.3.4.2). Catalysed by CTP synthase: FRZ06_20300.
  N-Acetylputrescine <=> N4-Acetylaminobutanal. N-Acetylputrescine + H2O + Oxygen <=> N4-Acetylaminobutanal + Ammonia + Hydrogen peroxide (R04025, EC 1.4.3.4). Catalysed by monoamine oxidase: FRZ06_12220.
  Sulfite <=> Hydrogen sulfide. Hydrogen sulfide + 3 NADP+ + 3 H2O <=> Sulfite + 3 NADPH + 3 H+ (R00858, EC 1.8.1.2). Catalysed by anaerobic sulfite reductase subunit A: asrA (FRZ06_00840); anaerobic sulfite reductase subunit B: asrB (FRZ06_00835).
  Dihydrolipoylprotein <=> Lipoylprotein. Dihydrolipoylprotein + NAD+ <=> Lipoylprotein + NADH + H+ (R03815, EC 1.8.1.4). Catalysed by dihydrolipoyl dehydrogenase: lpdA.
  UDP-alpha-D-galactose <=> UDP-glucose. UDP-glucose <=> UDP-alpha-D-galactose (R00291, EC 5.1.3.2). Catalysed by UDP-glucose 4-epimerase: galE (FRZ06_16680).
  dTDP-4-oxo-6-deoxy-D-glucose <=> dTDP-4-dehydro-beta-L-rhamnose (R06514, EC 5.1.3.13). Catalysed by dTDP-4-dehydrorhamnose 3,5-epimerase: rfbC (FRZ06_17840).
  (S)-1-Pyrroline-5-carboxylate <=> L-Proline. L-Proline + NAD+ <=> (S)-1-Pyrroline-5-carboxylate + NADH + H+ (R01248, EC 1.5.1.2). Catalysed by pyrroline-5-carboxylate reductase: proC.
  3-Phosphonooxypyruvate <=> O-Phospho-L-serine. O-Phospho-L-serine + 2-Oxoglutarate <=> 3-Phosphonooxypyruvate + L-Glutamate (R04173, EC 2.6.1.52). Catalysed by phosphoserine aminotransferase: serC.
  Phenylpyruvate <=> L-Phenylalanine. L-Phenylalanine + 2-Oxoglutarate <=> Phenylpyruvate + L-Glutamate (R00694, EC 2.6.1.9). Catalysed by histidinol-phosphate aminotransferase: hisC.
  4-Aminobutanoate <=> Succinate semialdehyde. 4-Aminobutanoate + 2-Oxoglutarate <=> Succinate semialdehyde + L-Glutamate (R01648, EC 2.6.1.19). Catalysed by 4-aminobutyrate aminotransferase / (S)-3-amino-2-methylpropionate transaminase / 5-aminovalerate transaminase: FRZ06_09805.
  CDP-diacylglycerol <=> Phosphatidylserine. CDP-diacylglycerol + L-Serine <=> CMP + Phosphatidylserine (R01800, EC 2.7.8.8). Catalysed by CDP-diacylglycerol---serine O-phosphatidyltransferase: pssA (FRZ06_05835).
  L-Ornithine <=> D-Ornithine (R00672, EC 5.1.1.10). Catalysed by amino-acid racemase: FRZ06_19170.
  UDP-N,N'-diacetylbacillosamine <=> 2,4-Diacetamido-2,4,6-trideoxy-D-mannopyranose. UDP-N,N'-diacetylbacillosamine + H2O <=> UDP + 2,4-Diacetamido-2,4,6-trideoxy-D-mannopyranose (R10187, EC 3.2.1.184). Catalysed by GDP/UDP-N,N'-diacetylbacillosamine 2-epimerase (hydrolysing): neuC (FRZ06_08575).
  CO <=> Acetyl-CoA. Acetyl-CoA + Tetrahydrosarcinapterin <=> CoA + 5-Methyl-H4SPT + CO (R10219). Catalysed by acetyl-CoA decarbonylase/synthase, CODH/ACS complex subunit delta: FRZ06_02590.
  Starch <=> D-Glucose 1-phosphate. Starch + Orthophosphate <=> Amylose + D-Glucose 1-phosphate (R02111, EC 2.4.1.1). Catalysed by 4-alpha-glucanotransferase: malQ (FRZ06_12030).
  UDP-N-acetyl-alpha-D-glucosamine <=> UDP-N-acetyl-D-mannosamine (R00420, EC 5.1.3.14). Catalysed by UDP-N-acetylglucosamine 2-epimerase (non-hydrolysing): FRZ06_15060.
  Hexadecanoic acid <=> Palmitoyl-CoA. ATP + Hexadecanoic acid + CoA <=> AMP + Palmitoyl-CoA + Diphosphate (R01280, EC 6.2.1.3). Catalysed by long-chain-fatty-acid---CoA ligase: FRZ06_10385, FRZ06_14285.
  Ubiquinone + NADH + H+ => Ubiquinol + NAD+. Ubiquinone + NADH + H+ + 4 H+ <=> Ubiquinol + NAD+ + 4 H+ (R11945, EC 7.1.1.2). Catalysed by NADH-quinone oxidoreductase subunit F: FRZ06_12765.
  2-Oxoadipate <=> Glutaryl-CoA. 2-Oxoadipate + CoA + NAD+ <=> Glutaryl-CoA + CO2 + NADH + H+ (R01933, EC 1.2.1.-). Catalysed by dihydrolipoyl dehydrogenase: lpdA.
  Malonyl-[acyl-carrier protein] + Hexadecanoyl-[acp] <=> 3-Oxostearoyl-[acp]. Hexadecanoyl-[acp] + Malonyl-[acyl-carrier protein] <=> 3-Oxostearoyl-[acp] + Acyl-carrier protein + CO2 (R07762, EC 2.3.1.179). Catalysed by 3-oxoacyl-[acyl-carrier-protein] synthase II: fabF.
  (2E)-Octadecenoyl-[acp] <=> Octadecanoyl-[acyl-carrier protein]. (2E)-Octadecenoyl-[acp] + NADH + H+ <=> Octadecanoyl-[acyl-carrier protein] + NAD+ (R07765, EC 1.3.1.9). Catalysed by enoyl-[acyl-carrier protein] reductase II: fabK.
  Retinol <=> Retinal. Retinol + NAD+ <=> Retinal + NADH + H+ (R02124, EC 1.1.1.1). Catalysed by S-(hydroxymethyl)glutathione dehydrogenase / alcohol dehydrogenase: FRZ06_16760.
  CoA <=> Acyl-carrier protein. CoA + Apo-[acyl-carrier protein] <=> Adenosine 3',5'-bisphosphate + Acyl-carrier protein (R01625, EC 2.7.8.7). Catalysed by holo-[acyl-carrier protein] synthase: acpS (FRZ06_18545).
  Butanoyl-CoA <=> Acetoacetyl-CoA. Butanoyl-CoA + Acetoacetate <=> Butanoic acid + Acetoacetyl-CoA (R01365, EC 2.8.3.9). Catalysed by acetate CoA/acetoacetate CoA-transferase alpha subunit: FRZ06_14590.
  Acetoacetyl-CoA <=> Acetoacetate. Acetoacetyl-CoA + Acetate <=> Acetoacetate + Acetyl-CoA (R01359, EC 2.8.3.8). Catalysed by acetate CoA/acetoacetate CoA-transferase alpha subunit: FRZ06_14590.
  3-Oxopropanoate <=> beta-Alanine. beta-Alanine + 2-Oxoglutarate <=> 3-Oxopropanoate + L-Glutamate (R00908, EC 2.6.1.19). Catalysed by 4-aminobutyrate aminotransferase / (S)-3-amino-2-methylpropionate transaminase / 5-aminovalerate transaminase: FRZ06_09805.
  Propanoyl-CoA <=> Propanoyl phosphate. Propanoyl-CoA + Orthophosphate <=> Propanoyl phosphate + CoA (R00921, EC 2.3.1.8). Catalysed by phosphate acetyltransferase: pta; putative phosphotransacetylase: FRZ06_09755.
  L-Glutamate <=> L-Glutamine. L-Glutamine + H2O <=> L-Glutamate + Ammonia (R00256, EC 6.3.5.5). Catalysed by carbamoyl-phosphate synthase small subunit: carA.
  2-Oxoglutaramate <=> 2-Oxoglutarate. 2-Oxoglutaramate + H2O <=> 2-Oxoglutarate + Ammonia (R00269, EC 3.5.1.3). Catalysed by omega-amidase: FRZ06_07815.
  L-Glutamate <=> D-Glutamate (R00260, EC 5.1.1.3). Catalysed by glutamate racemase: FRZ06_07015.
  2-Oxoglutarate <=> L-Glutamate. L-Glutamate + NAD+ + H2O <=> 2-Oxoglutarate + Ammonia + NADH + H+ (R00243, EC 1.4.1.3). Catalysed by glutamate dehydrogenase (NAD(P)+): FRZ06_08160.
  Ammonia <=> Hydroxylamine. Ammonia + NAD+ + H2O <=> Hydroxylamine + NADH + H+ (R00143, EC 1.7.99.1). Catalysed by hydroxylamine reductase: hcp (FRZ06_18220), hcp (FRZ06_19550).
  (S)-Lactate <=> Lactoyl-CoA. Lactoyl-CoA + Propanoate <=> (S)-Lactate + Propanoyl-CoA (R01449, EC 2.8.3.1). Catalysed by propionate CoA-transferase: FRZ06_02225.
  Pyruvate <=> Acetyl-CoA. Acetyl-CoA + Formate <=> CoA + Pyruvate (R00212, EC 2.3.1.54). Catalysed by formate C-acetyltransferase: pflB (FRZ06_00500), pflB (FRZ06_01875).
  Pyruvate <=> (S)-Lactate. (S)-Lactate + NAD+ <=> Pyruvate + NADH + H+ (R00703, EC 1.1.1.27). Catalysed by L-lactate dehydrogenase: FRZ06_20810.
  L-Cysteine <=> D-Cysteine (R00903, EC 5.1.1.10). Catalysed by amino-acid racemase: FRZ06_19170.
  Phosphoenolpyruvate <=> Pyruvate. Nucleoside triphosphate + Pyruvate <=> NDP + Phosphoenolpyruvate (R02320, EC 2.7.1.40). Catalysed by pyruvate kinase: pyk.
  Oxaloacetate <=> Pyruvate. Oxaloacetate + 2 Sodium cation <=> Pyruvate + CO2 + 2 Sodium cation (R12212, EC 7.2.4.2). Catalysed by carboxybiotin decarboxylase: FRZ06_14440, FRZ06_19495.
  2-Oxoglutarate <=> Succinyl-CoA. 2-Oxoglutarate + CoA + NAD+ <=> Succinyl-CoA + CO2 + NADH + H+ (R08549, EC 1.2.1.105). Catalysed by dihydrolipoyl dehydrogenase: lpdA.
  L-Glutamine <=> D-Glutamine (R00579, EC 5.1.1.10). Catalysed by amino-acid racemase: FRZ06_19170.
  4-Hydroxybutanoic acid <=> Succinate semialdehyde. 4-Hydroxybutanoic acid + NAD+ <=> Succinate semialdehyde + NADH + H+ (R01644, EC 1.1.1.61). Catalysed by 4-hydroxybutyrate dehydrogenase: FRZ06_07070, FRZ06_12545.
  2-Methylpropanoyl-CoA <=> 2-Methylprop-2-enoyl-CoA. 2-Methylpropanoyl-CoA + Acceptor <=> 2-Methylprop-2-enoyl-CoA + Reduced acceptor (R02661, EC 1.3.8.1). Catalysed by butyryl-CoA dehydrogenase: FRZ06_02470, FRZ06_07225, FRZ06_12550.
  (S)-Methylmalonate semialdehyde <=> Propanoyl-CoA. (S)-Methylmalonate semialdehyde + CoA + NAD+ <=> Propanoyl-CoA + CO2 + NADH + H+ (R00935, EC 1.2.1.27). Catalysed by malonate-semialdehyde dehydrogenase (acetylating) / methylmalonate-semialdehyde dehydrogenase: FRZ06_13345.

Name of this pathway: Metabolic pathways - Anoxybacterium hadale
KEGG pathway ahad01100
